One subsystem of human (SysBioChalmers/EnzymeConstrained_humanModels), a genome-scale metabolic model of Homo sapiens: 66 reactions and 69 genes.

1. Unspecific Monooxygenase, EC 1.14.14.1
   2 H+ + O2 + testosterone → 19-hydroxytestosterone + H2O  (cytosol)
   Genes: (CYP3A4) or (CYP3A43) or (CYP2D6) or (CYP3A5) or (CYP2C18) or (CYP2E1) or (CYP2J2) or (CYP19A1) or (CYP1B1) or (CYP2C9) or (CYP2C8) or (CYP1A1) or (CYP1A2) or (CYP4B1) or (CYP2U1) or (CYP3A4) or (CYP3A7) or (CYP2C19) or (CYP2S1) or (CYP4F11) or (CYP4Z1) or (CYP4F12) or (CYP4X1) or (CYP4F8) or (CYP2B6) or (CYP2F1) or (CYP2A13) or (CYP2A7) or (CYP2A6)

2. HMR_2030, EC 1.14.14.1
   19-hydroxytestosterone + 2 H+ + O2 → 19-oxo-testosterone + 2 H2O  (cytosol)
   Genes: (CYP3A4) or (CYP3A43) or (CYP2D6) or (CYP3A5) or (CYP2C18) or (CYP2E1) or (CYP2J2) or (CYP19A1) or (CYP1B1) or (CYP2C9) or (CYP2C8) or (CYP1A1) or (CYP1A2) or (CYP4B1) or (CYP2U1) or (CYP3A4) or (CYP3A7) or (CYP2C19) or (CYP2S1) or (CYP4F11) or (CYP4Z1) or (CYP4F12) or (CYP4X1) or (CYP4F8) or (CYP2B6) or (CYP2F1) or (CYP2A13) or (CYP2A7) or (CYP2A6)

3. HMR_2031, EC 1.14.14.1
   19-oxo-testosterone + 2 H+ + O2 → estradiol-17beta + formate + H2O  (cytosol)
   Genes: (CYP3A4) or (CYP3A43) or (CYP2D6) or (CYP3A5) or (CYP2C18) or (CYP2E1) or (CYP2J2) or (CYP19A1) or (CYP1B1) or (CYP2C9) or (CYP2C8) or (CYP1A1) or (CYP1A2) or (CYP4B1) or (CYP2U1) or (CYP3A4) or (CYP3A7) or (CYP2C19) or (CYP2S1) or (CYP4F11) or (CYP4Z1) or (CYP4F12) or (CYP4X1) or (CYP4F8) or (CYP2B6) or (CYP2F1) or (CYP2A13) or (CYP2A7) or (CYP2A6)

4. HMR_2042, EC 1.14.14.1
   estradiol-17beta + H+ + NADPH + O2 → 2-hydroxyestradiol-17beta + H2O + NADP+  (cytosol)
   Genes: (CYP3A4) or (CYP3A43) or (CYP2D6) or (CYP3A5) or (CYP2C18) or (CYP2E1) or (CYP2J2) or (CYP19A1) or (CYP1B1) or (CYP2C9) or (CYP2C8) or (CYP1A1) or (CYP1A2) or (CYP4B1) or (CYP2U1) or (CYP3A4) or (CYP3A7) or (CYP2C19) or (CYP2S1) or (CYP4F11) or (CYP4Z1) or (CYP4F12) or (CYP4X1) or (CYP4F8) or (CYP2B6) or (CYP2F1) or (CYP2A13) or (CYP2A7) or (CYP2A6)

5. HMR_2044, EC 2.1.1.6
   2-hydroxy-3-methoxy-17beta-estradiol + SAH ⇌ 2-hydroxyestradiol-17beta + SAM  (cytosol)
   Genes: (COMT) or (LRTOMT)

6. HMR_2045, EC 2.1.1.6
   2-hydroxyestradiol-17beta + SAM ⇌ 2-methoxyestradiol-17beta + SAH  (cytosol)
   Genes: (COMT) or (LRTOMT)

7. HMR_2099, EC 1.11.1.7, 1.11.1.8, 1.11.2.2
   17beta-estradiol-2,3-semiquinone + 2 H+ + H2O ⇌ 2-hydroxyestradiol-17beta + H2O2  (cytosol)
   Genes: (MPO) or (TPO) or (PRDX6) or (LPO) or (EPX)

8. HMR_2046, EC 1.14.13.67
   estradiol-17beta + H+ + NADPH + O2 → 4-hydroxy-17beta-estradiol + H2O + NADP+  (cytosol)
   Genes: CYP3A4

9. HMR_2048, EC 2.1.1.6
   4-hydroxy-17beta-estradiol + SAM ⇌ 4-methoxy-17beta-estradiol + SAH  (cytosol)
   Genes: (COMT) or (LRTOMT)

10. Peroxidase, EC 1.11.1.7, 1.11.1.8, 1.11.2.2
   17beta-estradiol-3,4-semiquinone + 2 H2O ⇌ 4-hydroxy-17beta-estradiol + H2O2  (cytosol)
   Genes: (MPO) or (TPO) or (PRDX6) or (LPO) or (EPX)

11. HMR_2032, EC 1.14.14.1
   4-androstene-3,17-dione + 2 H+ + O2 → 19-hydroxyandrostenedione + H2O  (cytosol)
   Genes: (CYP3A4) or (CYP3A43) or (CYP2D6) or (CYP3A5) or (CYP2C18) or (CYP2E1) or (CYP2J2) or (CYP19A1) or (CYP1B1) or (CYP2C9) or (CYP2C8) or (CYP1A1) or (CYP1A2) or (CYP4B1) or (CYP2U1) or (CYP3A4) or (CYP3A7) or (CYP2C19) or (CYP2S1) or (CYP4F11) or (CYP4Z1) or (CYP4F12) or (CYP4X1) or (CYP4F8) or (CYP2B6) or (CYP2F1) or (CYP2A13) or (CYP2A7) or (CYP2A6)

12. HMR_2033, EC 1.14.14.1
   19-hydroxyandrostenedione + 2 H+ + O2 → 19-oxoandrostenedione + 2 H2O  (cytosol)
   Genes: (CYP3A4) or (CYP3A43) or (CYP2D6) or (CYP3A5) or (CYP2C18) or (CYP2E1) or (CYP2J2) or (CYP19A1) or (CYP1B1) or (CYP2C9) or (CYP2C8) or (CYP1A1) or (CYP1A2) or (CYP4B1) or (CYP2U1) or (CYP3A4) or (CYP3A7) or (CYP2C19) or (CYP2S1) or (CYP4F11) or (CYP4Z1) or (CYP4F12) or (CYP4X1) or (CYP4F8) or (CYP2B6) or (CYP2F1) or (CYP2A13) or (CYP2A7) or (CYP2A6)

13. HMR_2034, EC 1.14.14.1
   19-oxoandrostenedione + 2 H+ + O2 → estrone + formate + H2O  (cytosol)
   Genes: (CYP3A4) or (CYP3A43) or (CYP2D6) or (CYP3A5) or (CYP2C18) or (CYP2E1) or (CYP2J2) or (CYP19A1) or (CYP1B1) or (CYP2C9) or (CYP2C8) or (CYP1A1) or (CYP1A2) or (CYP4B1) or (CYP2U1) or (CYP3A4) or (CYP3A7) or (CYP2C19) or (CYP2S1) or (CYP4F11) or (CYP4Z1) or (CYP4F12) or (CYP4X1) or (CYP4F8) or (CYP2B6) or (CYP2F1) or (CYP2A13) or (CYP2A7) or (CYP2A6)

14. HMR_2036, EC 1.1.1.62
   estrone + H+ + NADPH → estradiol-17beta + NADP+  (cytosol)
   Genes: (HSD17B6) or (HSD17B2) or (HSD17B7P2) or (HSD17B1) or (HSD17B8) or (HSD17B7) or (HSD17B12) or (HSD17B11) or (HSD17B8) or (HSD17B8) or (HSD17B8) or (HSD17B8) or (HSD17B8)

15. HMR_2037, EC 2.8.2.4
   estrone + PAPS → estrone 3-sulfate + PAP  (cytosol)
   Genes: SULT1E1

16. HMR_2038, EC 3.1.6.1, 3.1.6.2
   estrone 3-sulfate + H2O → estrone + sulfate  (cytosol)
   Genes: (ARSD) or (STS) or (ARSL)

17. HMR_2049, EC 1.14.13.67
   estrone + H+ + NADPH + O2 → 4-hydroxyestrone + H2O + NADP+  (cytosol)
   Genes: CYP3A4

18. HMR_2052, EC 2.1.1.6
   4-hydroxyestrone + SAM ⇌ 4-methoxyestrone + SAH  (cytosol)
   Genes: (COMT) or (LRTOMT)

19. HMR_2076, EC 1.11.1.7, 1.11.1.8, 1.11.2.2
   4-hydroxyestrone + H2O2 ⇌ estrone-3,4-semiquinone + 2 H+ + H2O  (cytosol)
   Genes: (MPO) or (TPO) or (PRDX6) or (LPO) or (EPX)

20. HMR_2079
   estrone-3,4-semiquinone + O2 → estrone-3,4-quinone + O2-  (cytosol)

21. HMR_2083, EC 2.5.1.18
   4-hydroxyestrone-2-S-glutathione ⇌ estrone-3,4-quinone + GSH  (cytosol)
   Genes: (MGST1) or (GSTO2) or (GSTP1) or (MGST2) or (GSTT2) or (GSTZ1) or (GSTT2B) or (GSTM1) or (GSTM5) or (GSTM3) or (MGST3) or (GSTO1) or (HPGDS) or (GSTM4) or (GSTA4) or (GSTA3) or (GSTA5) or (ENSG00000184674) or (GSTK1) or (GSTM2) or (GSTA1) or (GSTA2)

22. HMR_2068, EC 2.5.1.18
   2-hydroxyestrone-1-S-glutathione ⇌ estrone-2,3-quinone + GSH  (cytosol)
   Genes: (MGST1) or (GSTO2) or (GSTP1) or (MGST2) or (GSTT2) or (GSTZ1) or (GSTT2B) or (GSTM1) or (GSTM5) or (GSTM3) or (MGST3) or (GSTO1) or (HPGDS) or (GSTM4) or (GSTA4) or (GSTA3) or (GSTA5) or (ENSG00000184674) or (GSTK1) or (GSTM2) or (GSTA1) or (GSTA2)

23. HMR_2072, EC 2.5.1.18
   2-hydroxyestrone-4-S-glutathione ⇌ estrone-2,3-quinone + GSH  (cytosol)
   Genes: (MGST1) or (GSTO2) or (GSTP1) or (MGST2) or (GSTT2) or (GSTZ1) or (GSTT2B) or (GSTM1) or (GSTM5) or (GSTM3) or (MGST3) or (GSTO1) or (HPGDS) or (GSTM4) or (GSTA4) or (GSTA3) or (GSTA5) or (ENSG00000184674) or (GSTK1) or (GSTM2) or (GSTA1) or (GSTA2)

24. HMR_2095, EC 2.5.1.18
   17beta-estradiol-3,4-quinone + GSH ⇌ 4-hydroxy-17beta-estradiol-2-S-glutathione  (cytosol)
   Genes: (MGST1) or (GSTO2) or (GSTP1) or (MGST2) or (GSTT2) or (GSTZ1) or (GSTT2B) or (GSTM1) or (GSTM5) or (GSTM3) or (MGST3) or (GSTO1) or (HPGDS) or (GSTM4) or (GSTA4) or (GSTA3) or (GSTA5) or (ENSG00000184674) or (GSTK1) or (GSTM2) or (GSTA1) or (GSTA2)

25. HMR_2106, EC 2.5.1.18
   17beta-estradiol-2,3-quinone + GSH ⇌ 2-hydroxy-17beta-estradiol-4-S-glutathione  (cytosol)
   Genes: (MGST1) or (GSTO2) or (GSTP1) or (MGST2) or (GSTT2) or (GSTZ1) or (GSTT2B) or (GSTM1) or (GSTM5) or (GSTM3) or (MGST3) or (GSTO1) or (HPGDS) or (GSTM4) or (GSTA4) or (GSTA3) or (GSTA5) or (ENSG00000184674) or (GSTK1) or (GSTM2) or (GSTA1) or (GSTA2)

26. HMR_2110, EC 2.5.1.18
   17beta-estradiol-2,3-quinone + GSH ⇌ 2-hydroxy-17beta-estradiol-1-S-glutathione  (cytosol)
   Genes: (MGST1) or (GSTO2) or (GSTP1) or (MGST2) or (GSTT2) or (GSTZ1) or (GSTT2B) or (GSTM1) or (GSTM5) or (GSTM3) or (MGST3) or (GSTO1) or (HPGDS) or (GSTM4) or (GSTA4) or (GSTA3) or (GSTA5) or (ENSG00000184674) or (GSTK1) or (GSTM2) or (GSTA1) or (GSTA2)

27. HMR_2053, EC 1.14.14.1
   estrone + H+ + NADPH + O2 → 16alpha-hydroxyestrone + H2O + NADP+  (cytosol)
   Genes: (CYP3A4) or (CYP3A43) or (CYP2D6) or (CYP3A5) or (CYP2C18) or (CYP2E1) or (CYP2J2) or (CYP19A1) or (CYP1B1) or (CYP2C9) or (CYP2C8) or (CYP1A1) or (CYP1A2) or (CYP4B1) or (CYP2U1) or (CYP3A4) or (CYP3A7) or (CYP2C19) or (CYP2S1) or (CYP4F11) or (CYP4Z1) or (CYP4F12) or (CYP4X1) or (CYP4F8) or (CYP2B6) or (CYP2F1) or (CYP2A13) or (CYP2A7) or (CYP2A6)

28. HMR_2055, EC 1.14.13.67
   estrone + H+ + NADPH + O2 → 2-hydroxyestrone + H2O + NADP+  (cytosol)
   Genes: CYP3A4

29. HMR_2058, EC 2.1.1.6
   2-hydroxyestrone + SAM ⇌ 2-methoxyestrone + SAH  (cytosol)
   Genes: (COMT) or (LRTOMT)

30. HMR_2060, EC 2.1.1.6
   2-hydroxy-3-methoxyestrone + SAH ⇌ 2-hydroxyestrone + SAM  (cytosol)
   Genes: (COMT) or (LRTOMT)

31. HMR_2061, EC 1.11.1.7, 1.11.1.8, 1.11.2.2
   2-hydroxyestrone + H2O2 ⇌ estrone-2,3-semiquinone + 2 H+ + H2O  (cytosol)
   Genes: (MPO) or (TPO) or (PRDX6) or (LPO) or (EPX)

32. HMR_2064
   estrone-2,3-semiquinone + O2 → estrone-2,3-quinone + O2-  (cytosol)

33. HMR_2043, EC 1.14.14.1
   estradiol-17beta + H+ + NADPH + O2 → 2-hydroxyestradiol-17beta + H2O + NADP+  (endoplasmic reticulum)
   Genes: (CYP3A4) or (CYP3A43) or (CYP2D6) or (CYP3A5) or (CYP2C18) or (CYP2E1) or (CYP2J2) or (CYP19A1) or (CYP1B1) or (CYP2C9) or (CYP2C8) or (CYP1A1) or (CYP1A2) or (CYP4B1) or (CYP2U1) or (CYP3A4) or (CYP3A7) or (CYP2C19) or (CYP2S1) or (CYP4F11) or (CYP4Z1) or (CYP4F12) or (CYP4X1) or (CYP4F8) or (CYP2B6) or (CYP2F1) or (CYP2A13) or (CYP2A7) or (CYP2A6)

34. HMR_2047, EC 1.14.13.67
   estradiol-17beta + H+ + NADPH + O2 → 4-hydroxy-17beta-estradiol + H2O + NADP+  (endoplasmic reticulum)
   Genes: CYP3A4

35. HMR_2050, EC 1.14.13.67
   estrone + H+ + NADPH + O2 → 4-hydroxyestrone + H2O + NADP+  (lysosome)
   Genes: CYP3A4

36. HMR_2077, EC 1.11.1.7, 1.11.1.8, 1.11.2.2
   4-hydroxyestrone + H2O2 ⇌ estrone-3,4-semiquinone + 2 H+ + H2O  (lysosome)
   Genes: (MPO) or (TPO) or (PRDX6) or (LPO) or (EPX)

37. HMR_2051, EC 1.14.13.67
   estrone + H+ + NADPH + O2 → 4-hydroxyestrone + H2O + NADP+  (endoplasmic reticulum)
   Genes: CYP3A4

38. HMR_2078, EC 1.11.1.7, 1.11.1.8, 1.11.2.2
   4-hydroxyestrone + H2O2 ⇌ estrone-3,4-semiquinone + 2 H+ + H2O  (endoplasmic reticulum)
   Genes: (MPO) or (TPO) or (PRDX6) or (LPO) or (EPX)

39. HMR_2054, EC 1.14.14.1
   estrone + H+ + NADPH + O2 → 16alpha-hydroxyestrone + H2O + NADP+  (endoplasmic reticulum)
   Genes: (CYP3A4) or (CYP3A43) or (CYP2D6) or (CYP3A5) or (CYP2C18) or (CYP2E1) or (CYP2J2) or (CYP19A1) or (CYP1B1) or (CYP2C9) or (CYP2C8) or (CYP1A1) or (CYP1A2) or (CYP4B1) or (CYP2U1) or (CYP3A4) or (CYP3A7) or (CYP2C19) or (CYP2S1) or (CYP4F11) or (CYP4Z1) or (CYP4F12) or (CYP4X1) or (CYP4F8) or (CYP2B6) or (CYP2F1) or (CYP2A13) or (CYP2A7) or (CYP2A6)

40. HMR_2056, EC 1.14.13.67
   estrone + H+ + NADPH + O2 → 2-hydroxyestrone + H2O + NADP+  (lysosome)
   Genes: CYP3A4

41. HMR_2062, EC 1.11.1.7, 1.11.1.8, 1.11.2.2
   2-hydroxyestrone + H2O2 ⇌ estrone-2,3-semiquinone + 2 H+ + H2O  (lysosome)
   Genes: (MPO) or (TPO) or (PRDX6) or (LPO) or (EPX)

42. HMR_2057, EC 1.14.13.67
   estrone + H+ + NADPH + O2 → 2-hydroxyestrone + H2O + NADP+  (endoplasmic reticulum)
   Genes: CYP3A4

43. HMR_2059, EC 2.1.1.6
   2-hydroxyestrone + SAM ⇌ 2-methoxyestrone + SAH  (endoplasmic reticulum)
   Genes: (COMT) or (LRTOMT)

44. HMR_2063, EC 1.11.1.7, 1.11.1.8, 1.11.2.2
   2-hydroxyestrone + H2O2 ⇌ estrone-2,3-semiquinone + 2 H+ + H2O  (endoplasmic reticulum)
   Genes: (MPO) or (TPO) or (PRDX6) or (LPO) or (EPX)

45. HMR_2069, EC 2.5.1.18
   2-hydroxyestrone-1-S-glutathione ⇌ estrone-2,3-quinone + GSH  (mitochondria)
   Genes: (MGST1) or (GSTO2) or (GSTP1) or (MGST2) or (GSTT2) or (GSTZ1) or (GSTT2B) or (GSTM1) or (GSTM5) or (GSTM3) or (MGST3) or (GSTO1) or (HPGDS) or (GSTM4) or (GSTA4) or (GSTA3) or (GSTA5) or (ENSG00000184674) or (GSTK1) or (GSTM2) or (GSTA1) or (GSTA2)

46. HMR_2073, EC 2.5.1.18
   2-hydroxyestrone-4-S-glutathione ⇌ estrone-2,3-quinone + GSH  (mitochondria)
   Genes: (MGST1) or (GSTO2) or (GSTP1) or (MGST2) or (GSTT2) or (GSTZ1) or (GSTT2B) or (GSTM1) or (GSTM5) or (GSTM3) or (MGST3) or (GSTO1) or (HPGDS) or (GSTM4) or (GSTA4) or (GSTA3) or (GSTA5) or (ENSG00000184674) or (GSTK1) or (GSTM2) or (GSTA1) or (GSTA2)

47. HMR_2084, EC 2.5.1.18
   4-hydroxyestrone-2-S-glutathione ⇌ estrone-3,4-quinone + GSH  (mitochondria)
   Genes: (MGST1) or (GSTO2) or (GSTP1) or (MGST2) or (GSTT2) or (GSTZ1) or (GSTT2B) or (GSTM1) or (GSTM5) or (GSTM3) or (MGST3) or (GSTO1) or (HPGDS) or (GSTM4) or (GSTA4) or (GSTA3) or (GSTA5) or (ENSG00000184674) or (GSTK1) or (GSTM2) or (GSTA1) or (GSTA2)

48. HMR_2096, EC 2.5.1.18
   17beta-estradiol-3,4-quinone + GSH ⇌ 4-hydroxy-17beta-estradiol-2-S-glutathione  (mitochondria)
   Genes: (MGST1) or (GSTO2) or (GSTP1) or (MGST2) or (GSTT2) or (GSTZ1) or (GSTT2B) or (GSTM1) or (GSTM5) or (GSTM3) or (MGST3) or (GSTO1) or (HPGDS) or (GSTM4) or (GSTA4) or (GSTA3) or (GSTA5) or (ENSG00000184674) or (GSTK1) or (GSTM2) or (GSTA1) or (GSTA2)

49. HMR_2107, EC 2.5.1.18
   17beta-estradiol-2,3-quinone + GSH ⇌ 2-hydroxy-17beta-estradiol-4-S-glutathione  (mitochondria)
   Genes: (MGST1) or (GSTO2) or (GSTP1) or (MGST2) or (GSTT2) or (GSTZ1) or (GSTT2B) or (GSTM1) or (GSTM5) or (GSTM3) or (MGST3) or (GSTO1) or (HPGDS) or (GSTM4) or (GSTA4) or (GSTA3) or (GSTA5) or (ENSG00000184674) or (GSTK1) or (GSTM2) or (GSTA1) or (GSTA2)

50. HMR_2111, EC 2.5.1.18
   17beta-estradiol-2,3-quinone + GSH ⇌ 2-hydroxy-17beta-estradiol-1-S-glutathione  (mitochondria)
   Genes: (MGST1) or (GSTO2) or (GSTP1) or (MGST2) or (GSTT2) or (GSTZ1) or (GSTT2B) or (GSTM1) or (GSTM5) or (GSTM3) or (MGST3) or (GSTO1) or (HPGDS) or (GSTM4) or (GSTA4) or (GSTA3) or (GSTA5) or (ENSG00000184674) or (GSTK1) or (GSTM2) or (GSTA1) or (GSTA2)

51. HMR_2070, EC 2.5.1.18
   2-hydroxyestrone-1-S-glutathione ⇌ estrone-2,3-quinone + GSH  (endoplasmic reticulum)
   Genes: (MGST1) or (GSTO2) or (GSTP1) or (MGST2) or (GSTT2) or (GSTZ1) or (GSTT2B) or (GSTM1) or (GSTM5) or (GSTM3) or (MGST3) or (GSTO1) or (HPGDS) or (GSTM4) or (GSTA4) or (GSTA3) or (GSTA5) or (ENSG00000184674) or (GSTK1) or (GSTM2) or (GSTA1) or (GSTA2)

52. HMR_2074, EC 2.5.1.18
   2-hydroxyestrone-4-S-glutathione ⇌ estrone-2,3-quinone + GSH  (endoplasmic reticulum)
   Genes: (MGST1) or (GSTO2) or (GSTP1) or (MGST2) or (GSTT2) or (GSTZ1) or (GSTT2B) or (GSTM1) or (GSTM5) or (GSTM3) or (MGST3) or (GSTO1) or (HPGDS) or (GSTM4) or (GSTA4) or (GSTA3) or (GSTA5) or (ENSG00000184674) or (GSTK1) or (GSTM2) or (GSTA1) or (GSTA2)

53. HMR_2085, EC 2.5.1.18
   4-hydroxyestrone-2-S-glutathione ⇌ estrone-3,4-quinone + GSH  (endoplasmic reticulum)
   Genes: (MGST1) or (GSTO2) or (GSTP1) or (MGST2) or (GSTT2) or (GSTZ1) or (GSTT2B) or (GSTM1) or (GSTM5) or (GSTM3) or (MGST3) or (GSTO1) or (HPGDS) or (GSTM4) or (GSTA4) or (GSTA3) or (GSTA5) or (ENSG00000184674) or (GSTK1) or (GSTM2) or (GSTA1) or (GSTA2)

54. HMR_2097, EC 2.5.1.18
   17beta-estradiol-3,4-quinone + GSH ⇌ 4-hydroxy-17beta-estradiol-2-S-glutathione  (endoplasmic reticulum)
   Genes: (MGST1) or (GSTO2) or (GSTP1) or (MGST2) or (GSTT2) or (GSTZ1) or (GSTT2B) or (GSTM1) or (GSTM5) or (GSTM3) or (MGST3) or (GSTO1) or (HPGDS) or (GSTM4) or (GSTA4) or (GSTA3) or (GSTA5) or (ENSG00000184674) or (GSTK1) or (GSTM2) or (GSTA1) or (GSTA2)

55. HMR_2108, EC 2.5.1.18
   17beta-estradiol-2,3-quinone + GSH ⇌ 2-hydroxy-17beta-estradiol-4-S-glutathione  (endoplasmic reticulum)
   Genes: (MGST1) or (GSTO2) or (GSTP1) or (MGST2) or (GSTT2) or (GSTZ1) or (GSTT2B) or (GSTM1) or (GSTM5) or (GSTM3) or (MGST3) or (GSTO1) or (HPGDS) or (GSTM4) or (GSTA4) or (GSTA3) or (GSTA5) or (ENSG00000184674) or (GSTK1) or (GSTM2) or (GSTA1) or (GSTA2)

56. HMR_2112, EC 2.5.1.18
   17beta-estradiol-2,3-quinone + GSH ⇌ 2-hydroxy-17beta-estradiol-1-S-glutathione  (endoplasmic reticulum)
   Genes: (MGST1) or (GSTO2) or (GSTP1) or (MGST2) or (GSTT2) or (GSTZ1) or (GSTT2B) or (GSTM1) or (GSTM5) or (GSTM3) or (MGST3) or (GSTO1) or (HPGDS) or (GSTM4) or (GSTA4) or (GSTA3) or (GSTA5) or (ENSG00000184674) or (GSTK1) or (GSTM2) or (GSTA1) or (GSTA2)

57. HMR_2071, EC 2.5.1.18
   2-hydroxyestrone-1-S-glutathione ⇌ estrone-2,3-quinone + GSH  (peroxisome)
   Genes: (MGST1) or (GSTO2) or (GSTP1) or (MGST2) or (GSTT2) or (GSTZ1) or (GSTT2B) or (GSTM1) or (GSTM5) or (GSTM3) or (MGST3) or (GSTO1) or (HPGDS) or (GSTM4) or (GSTA4) or (GSTA3) or (GSTA5) or (ENSG00000184674) or (GSTK1) or (GSTM2) or (GSTA1) or (GSTA2)

58. HMR_2075, EC 2.5.1.18
   2-hydroxyestrone-4-S-glutathione ⇌ estrone-2,3-quinone + GSH  (peroxisome)
   Genes: (MGST1) or (GSTO2) or (GSTP1) or (MGST2) or (GSTT2) or (GSTZ1) or (GSTT2B) or (GSTM1) or (GSTM5) or (GSTM3) or (MGST3) or (GSTO1) or (HPGDS) or (GSTM4) or (GSTA4) or (GSTA3) or (GSTA5) or (ENSG00000184674) or (GSTK1) or (GSTM2) or (GSTA1) or (GSTA2)

59. HMR_2086, EC 2.5.1.18
   4-hydroxyestrone-2-S-glutathione ⇌ estrone-3,4-quinone + GSH  (peroxisome)
   Genes: (MGST1) or (GSTO2) or (GSTP1) or (MGST2) or (GSTT2) or (GSTZ1) or (GSTT2B) or (GSTM1) or (GSTM5) or (GSTM3) or (MGST3) or (GSTO1) or (HPGDS) or (GSTM4) or (GSTA4) or (GSTA3) or (GSTA5) or (ENSG00000184674) or (GSTK1) or (GSTM2) or (GSTA1) or (GSTA2)

60. HMR_2098, EC 2.5.1.18
   17beta-estradiol-3,4-quinone + GSH ⇌ 4-hydroxy-17beta-estradiol-2-S-glutathione  (peroxisome)
   Genes: (MGST1) or (GSTO2) or (GSTP1) or (MGST2) or (GSTT2) or (GSTZ1) or (GSTT2B) or (GSTM1) or (GSTM5) or (GSTM3) or (MGST3) or (GSTO1) or (HPGDS) or (GSTM4) or (GSTA4) or (GSTA3) or (GSTA5) or (ENSG00000184674) or (GSTK1) or (GSTM2) or (GSTA1) or (GSTA2)

61. HMR_2109, EC 2.5.1.18
   17beta-estradiol-2,3-quinone + GSH ⇌ 2-hydroxy-17beta-estradiol-4-S-glutathione  (peroxisome)
   Genes: (MGST1) or (GSTO2) or (GSTP1) or (MGST2) or (GSTT2) or (GSTZ1) or (GSTT2B) or (GSTM1) or (GSTM5) or (GSTM3) or (MGST3) or (GSTO1) or (HPGDS) or (GSTM4) or (GSTA4) or (GSTA3) or (GSTA5) or (ENSG00000184674) or (GSTK1) or (GSTM2) or (GSTA1) or (GSTA2)

62. HMR_2113, EC 2.5.1.18
   17beta-estradiol-2,3-quinone + GSH ⇌ 2-hydroxy-17beta-estradiol-1-S-glutathione  (peroxisome)
   Genes: (MGST1) or (GSTO2) or (GSTP1) or (MGST2) or (GSTT2) or (GSTZ1) or (GSTT2B) or (GSTM1) or (GSTM5) or (GSTM3) or (MGST3) or (GSTO1) or (HPGDS) or (GSTM4) or (GSTA4) or (GSTA3) or (GSTA5) or (ENSG00000184674) or (GSTK1) or (GSTM2) or (GSTA1) or (GSTA2)

63. Peroxidase, EC 1.11.1.7, 1.11.1.8, 1.11.2.2
   17beta-estradiol-3,4-semiquinone + 2 H2O ⇌ 4-hydroxy-17beta-estradiol + H2O2  (lysosome)
   Genes: (MPO) or (TPO) or (PRDX6) or (LPO) or (EPX)

64. HMR_2091
   17beta-estradiol-3,4-semiquinone + O2 → 17beta-estradiol-3,4-quinone + O2-  (cytosol)

65. HMR_2100, EC 1.11.1.7, 1.11.1.8, 1.11.2.2
   17beta-estradiol-2,3-semiquinone + 2 H+ + H2O ⇌ 2-hydroxyestradiol-17beta + H2O2  (lysosome)
   Genes: (MPO) or (TPO) or (PRDX6) or (LPO) or (EPX)

66. HMR_2102
   17beta-estradiol-2,3-semiquinone + O2 → 17beta-estradiol-2,3-quinone + O2-  (cytosol)

Genes: CYP3A4, CYP3A43, CYP2D6, CYP3A5, CYP2C18, CYP2E1, CYP2J2, CYP19A1, CYP1B1, CYP2C9, CYP2C8, CYP1A1, CYP1A2, CYP4B1, CYP2U1, CYP3A7, CYP2C19, CYP2S1, CYP4F11, CYP4Z1, CYP4F12, CYP4X1, CYP4F8, CYP2B6, CYP2F1, CYP2A13, CYP2A7, CYP2A6, HSD17B6, HSD17B2, HSD17B7P2, HSD17B1, HSD17B8, HSD17B7, HSD17B12, HSD17B11, SULT1E1, ARSD, STS, ARSL, COMT, LRTOMT, MPO, TPO, PRDX6, LPO, EPX, MGST1, GSTO2, GSTP1, MGST2, GSTT2, GSTZ1, GSTT2B, GSTM1, GSTM5, GSTM3, MGST3, GSTO1, HPGDS, GSTM4, GSTA4, GSTA3, GSTA5, ENSG00000184674, GSTK1, GSTM2, GSTA1, GSTA2

Subsystem: Estrogen metabolism